AGORA 1.03 Fusobacterium necrophorum D12: Biotin metabolism
Organism: Fusobacterium necrophorum D12
16 reactions and 9 genes.

- L-alanine + H+ + Pimeloyl-CoA <=> 8-Amino-7-oxononanoate + CO2 + CoA in the cytosol. 8-amino-7-oxononanoate synthase (EC 2.3.1.47), encoded by 556263.3.peg.1760.
- 8-Amino-7-oxononanoate + S-Adenosyl-L-methionine <=> S-Adenosyl-4-methylthio-2-oxobutanoate + 7,8-Diaminononanoate in the cytosol. adenosylmethionine-8-amino-7-oxononanoate transaminase (EC 2.6.1.62), encoded by 556263.3.peg.1750.
- ATP + CO2 + 7,8-Diaminononanoate => ADP + Dethiobiotin + 3 H+ + phosphate in the cytosol. dethiobiotin synthase (EC 6.3.3.3), encoded by 556263.3.peg.1749.
- S-Adenosyl-L-methionine + Dethiobiotin + Sulfur => Biotin + 5-Deoxyadenosine + H+ + L-methionine in the cytosol. Biotin synthase (EC 2.8.1.6), encoded by 556263.3.peg.1748.
- L-alanine + H+ + Pimeloyl-ACP <=> 8-Amino-7-oxononanoate + acyl carrier protein + CO2 in the cytosol. 8-amino-7-oxononanoate synthase (pimeloyl-ACP) (EC 2.3.1.47), encoded by 556263.3.peg.1760.
- Holocarboxylase (biotin covalent bound to Lys residue of apoC) + ATP + Bicarbonate => ADP + Carboxybiotin-carboxyl-carrier protein + H+ + phosphate in the cytosol. biotin-carboxyl-carrier-protein:carbon-dioxide ligase (ADP-forming), encoded by 556263.3.peg.1283 and 556263.3.peg.1543 and 556263.3.peg.1544.
- S-Adenosyl-L-methionine + Malonyl-CoA => S-Adenosyl-L-homocysteine + Malonyl-CoA methyl ester in the cytosol. Malonyl-CoA methyltransferase BioC, no gene assigned.
- H+ + Malonyl-[acyl-carrier protein] + Malonyl-CoA methyl ester => 3-ketoglutaryl-ACP methyl ester + CO2 + CoA in the cytosol. Malonyl-CoA condensation catalyzed by FabH, encoded by 556263.3.peg.1758.
- 3-ketoglutaryl-ACP methyl ester + H+ + NADPH => 3-hydroxyglutaryl-ACP methyl ester + NADP+ in the cytosol. 3-ketoacyl-ACP-reductase (FabG), encoded by 556263.3.peg.1758.
- 3-hydroxyglutaryl-ACP methyl ester => Enoylglutaryl-ACP methyl ester + H2O in the cytosol. 3-hydroxyacyl-ACP-dehydratase (FabZ), encoded by 556263.3.peg.1758.
- Enoylglutaryl-ACP methyl ester + H+ + NADPH => Glutaryl-ACP methyl ester + NADP+ in the cytosol. Enoyl-ACP-reductase (FabI), encoded by 556263.3.peg.1758.
- Glutaryl-ACP methyl ester + H+ + Malonyl-[acyl-carrier protein] => 3-ketopimeloyl-ACP methyl ester + acyl carrier protein + CO2 in the cytosol. Glutaryl-ACP condensation catalyzed by FabB or FabF, encoded by 556263.3.peg.1758.
- 3-ketopimeloyl-ACP methyl ester + H+ + NADPH => 3-hydroxypimeloyl-ACP methyl ester + NADP+ in the cytosol. 3-ketoacyl-ACP-reductase (FabG), encoded by 556263.3.peg.1758.
- 3-hydroxypimeloyl-ACP methyl ester => Enoylpimeloyl-ACP methyl ester + H2O in the cytosol. 3-hydroxyacyl-ACP-dehydratase (FabZ), encoded by 556263.3.peg.1758.
- Enoylpimeloyl-ACP methyl ester + H+ + NADPH => NADP+ + Pimeloyl-ACP methyl ester in the cytosol. Enoyl-ACP-reductase (FabI), encoded by 556263.3.peg.1758.
- H2O + Pimeloyl-ACP methyl ester => H+ + methanol + Pimeloyl-ACP in the cytosol. Cleavage of ester from pimeloyl-ACP methyl ester (BioH), encoded by 556263.3.peg.1759.